# Nucleotide metabolism - Nocardioides dongxiaopingii
KEGG pathway noo01232
Organism: Nocardioides dongxiaopingii (Prokaryotes > Bacteria > Actinomycetota > Nocardioides)
Projected from a reference pathway through KEGG orthologs, so not all of it need apply to this organism.
Class: Pathway map

Deoxyribonucleotide biosynthesis, ADP/GDP/CDP/UDP => dATP/dGTP/dCTP/dUTP (module M00053, complete in this genome):
1) ADP => dADP. dADP + Thioredoxin disulfide + H2O <=> Thioredoxin + ADP (R02017, EC 1.17.4.1). Catalysed by ribonucleoside-diphosphate reductase alpha chain: FE634_11470, FE634_15880; ribonucleoside-diphosphate reductase beta chain: FE634_11465.
2) dADP <=> dATP. ATP + dADP <=> ADP + dATP (R01137, EC 2.7.4.6). Catalysed by nucleoside-diphosphate kinase: FE634_05375.
3) New starting compound: GDP => dGDP. dGDP + Thioredoxin disulfide + H2O <=> GDP + Thioredoxin (R02019, EC 1.17.4.1). Catalysed by ribonucleoside-diphosphate reductase alpha chain: FE634_11470, FE634_15880; ribonucleoside-diphosphate reductase beta chain: FE634_11465.
4) dGDP <=> dGTP. ATP + dGDP <=> ADP + dGTP (R01857, EC 2.7.4.6). Catalysed by nucleoside-diphosphate kinase: FE634_05375.
5) New starting compound: CDP => dCDP. dCDP + Thioredoxin disulfide + H2O <=> Thioredoxin + CDP (R02024, EC 1.17.4.1). Catalysed by ribonucleoside-diphosphate reductase alpha chain: FE634_11470, FE634_15880; ribonucleoside-diphosphate reductase beta chain: FE634_11465.
6) dCDP <=> dCTP. ATP + dCDP <=> ADP + dCTP (R02326, EC 2.7.4.6). Catalysed by nucleoside-diphosphate kinase: FE634_05375.
7) New starting compound: UDP <=> dUDP. dUDP + Thioredoxin disulfide + H2O <=> Thioredoxin + UDP (R02018, EC 1.17.4.1). Catalysed by ribonucleoside-diphosphate reductase alpha chain: FE634_11470, FE634_15880; ribonucleoside-diphosphate reductase beta chain: FE634_11465.
8) dUDP <=> dUTP. ATP + dUDP <=> ADP + dUTP (R02331, EC 2.7.4.6). Catalysed by nucleoside-diphosphate kinase: FE634_05375.

Pyrimidine deoxyribonucleotide biosynthesis, UDP => dTTP (module M00938, complete in this genome):
1) UDP <=> dUDP. Reaction R02018 (FE634_11470, FE634_15880, FE634_11465), as in step 7 of module M00053.
2) dUDP <=> dUTP. Reaction R02331 (FE634_05375), as in step 8 of module M00053.
3) dUTP => dUMP. dUTP + H2O <=> dUMP + Diphosphate (R02100, EC 3.6.1.23). Catalysed by dUTP diphosphatase: FE634_11305.
4) dUMP => dTMP. dUMP + 5,10-Methylenetetrahydrofolate <=> Dihydrofolate + dTMP (R02101, EC 2.1.1.45). Catalysed by thymidylate synthase: FE634_12960.
5) dTMP => dTDP. ATP + dTMP <=> ADP + dTDP (R02094, EC 2.7.4.9). Catalysed by dTMP kinase: tmk (FE634_02150).
6) dTDP <=> dTTP. ATP + dTDP <=> ADP + dTTP (R02093, EC 2.7.4.6). Catalysed by nucleoside-diphosphate kinase: FE634_05375.

Guanine ribonucleotide biosynthesis, IMP => GDP,GTP (module M00050, complete in this genome):
1) IMP => Xanthosine 5'-phosphate. IMP + NAD+ + H2O <=> Xanthosine 5'-phosphate + NADH + H+ (R01130, EC 1.1.1.205). Catalysed by IMP dehydrogenase: guaB (FE634_06400), FE634_06420.
2) Xanthosine 5'-phosphate => GMP. ATP + Xanthosine 5'-phosphate + Ammonia <=> AMP + Diphosphate + GMP (R01230, EC 6.3.5.2). Catalysed by GMP synthase (glutamine-hydrolysing): guaA (FE634_06475), FE634_10385, FE634_13290. Alternatively: ATP + Xanthosine 5'-phosphate + L-Glutamine + H2O <=> AMP + Diphosphate + GMP + L-Glutamate (R01231, EC 6.3.5.2). Catalysed by GMP synthase (glutamine-hydrolysing): guaA, FE634_10385, FE634_13290.
3) GMP <=> GDP. ATP + GMP <=> ADP + GDP (R00332, EC 2.7.4.8). Catalysed by guanylate kinase: FE634_11985.
4) GDP <=> GTP. ATP + GDP <=> ADP + GTP (R00330, EC 2.7.4.6). Catalysed by nucleoside-diphosphate kinase: FE634_05375.

Pyrimidine ribonucleotide biosynthesis, UMP => UDP/UTP,CDP/CTP (module M00052, complete in this genome):
1) UMP <=> UDP. ATP + UMP <=> ADP + UDP (R00158, EC 2.7.4.22). Catalysed by uridylate kinase: FE634_14520.
2) UDP <=> UTP. ATP + UDP <=> ADP + UTP (R00156, EC 2.7.4.6). Catalysed by nucleoside-diphosphate kinase: FE634_05375.
3) UTP => CTP. ATP + UTP + Ammonia <=> ADP + Orthophosphate + CTP (R00571, EC 6.3.4.2). Catalysed by CTP synthase: FE634_11665. Alternatively: ATP + UTP + L-Glutamine + H2O <=> ADP + Orthophosphate + CTP + L-Glutamate (R00573, EC 6.3.4.2). Catalysed by CTP synthase: FE634_11665.
4) CTP <=> CDP. ATP + CDP <=> ADP + CTP (R00570, EC 2.7.4.6). Catalysed by nucleoside-diphosphate kinase: FE634_05375.

Adenine ribonucleotide degradation, AMP => Urate (module M00958, complete in this genome):
1) AMP => IMP. Reaction R00181. No gene is listed for this step.
2) IMP => Inosine. IMP + H2O <=> Inosine + Orthophosphate (R01126, EC 3.1.3.5). Catalysed by 5'-nucleotidase: FE634_12860; 5'-nucleotidase: FE634_01380.
3) From the substrate of step 1: AMP => Adenosine. AMP + H2O <=> Adenosine + Orthophosphate (R00183, EC 3.1.3.5). Catalysed by 5'-nucleotidase: FE634_12860; 5'-nucleotidase: FE634_01380.
4) Adenosine => Inosine. Adenosine + H2O <=> Inosine + Ammonia (R01560, EC 3.5.4.4). Catalysed by adenosine deaminase: FE634_06820, FE634_16980; purine-nucleoside/S-methyl-5'-thioadenosine phosphorylase / adenosine deaminase: pgeF (FE634_13530).
5) Inosine <=> Hypoxanthine. Inosine + Orthophosphate <=> Hypoxanthine + alpha-D-Ribose 1-phosphate (R01863, EC 2.4.2.1). Catalysed by purine-nucleoside phosphorylase: FE634_06920; purine-nucleoside phosphorylase: deoD (FE634_07700); purine-nucleoside/S-methyl-5'-thioadenosine phosphorylase / adenosine deaminase: pgeF.
6) Hypoxanthine => Xanthine. Hypoxanthine + NAD+ + H2O <=> Xanthine + NADH + H+ (R01768, EC 1.17.1.4). Catalysed by xanthine dehydrogenase YagR molybdenum-binding subunit: FE634_04160; xanthine dehydrogenase YagS FAD-binding subunit: FE634_04165; xanthine dehydrogenase YagT iron-sulfur-binding subunit: FE634_04170.
7) Xanthine => Urate. Xanthine + NAD+ + H2O <=> Urate + NADH + H+ (R02103, EC 1.17.1.4). Catalysed by xanthine dehydrogenase YagR molybdenum-binding subunit: FE634_04160; xanthine dehydrogenase YagS FAD-binding subunit: FE634_04165; xanthine dehydrogenase YagT iron-sulfur-binding subunit: FE634_04170.

Adenine ribonucleotide biosynthesis, IMP => ADP,ATP (module M00049, complete in this genome):
1) IMP => N6-(1,2-Dicarboxyethyl)-AMP. GTP + IMP + L-Aspartate <=> GDP + Orthophosphate + N6-(1,2-Dicarboxyethyl)-AMP (R01135, EC 6.3.4.4). Catalysed by adenylosuccinate synthase: FE634_19260.
2) N6-(1,2-Dicarboxyethyl)-AMP => AMP. N6-(1,2-Dicarboxyethyl)-AMP <=> Fumarate + AMP (R01083, EC 4.3.2.2). Catalysed by adenylosuccinate lyase: FE634_19240.
3) AMP <=> ADP. ATP + AMP <=> 2 ADP (R00127, EC 2.7.4.3). Catalysed by adenylate kinase: FE634_17130.
4) ADP <=> ATP. ATP + NDP <=> ADP + Nucleoside triphosphate (R00331, EC 2.7.4.6). Catalysed by nucleoside-diphosphate kinase: FE634_05375.

Guanine ribonucleotide degradation, GMP => Urate (module M00959, partly present):
1) GMP => Guanosine. GMP + H2O <=> Guanosine + Orthophosphate (R01227, EC 3.1.3.5). Catalysed by 5'-nucleotidase: FE634_12860; 5'-nucleotidase: FE634_01380.
2) Guanosine <=> Guanine. Guanosine + Orthophosphate <=> Guanine + alpha-D-Ribose 1-phosphate (R02147, EC 2.4.2.1). Catalysed by purine-nucleoside phosphorylase: FE634_06920; purine-nucleoside phosphorylase: deoD; purine-nucleoside/S-methyl-5'-thioadenosine phosphorylase / adenosine deaminase: pgeF.
3) Guanine => Xanthine. Reaction R01676. No gene is listed for this step.
4) Xanthine => Urate. Reaction R02103 (FE634_04160, FE634_04165, FE634_04170), as in step 7 of module M00958.

Further reactions:
Adenine <=> AMP. AMP + Diphosphate <=> Adenine + 5-Phospho-alpha-D-ribose 1-diphosphate (R00190, EC 2.4.2.7). Catalysed by adenine phosphoribosyltransferase: FE634_12185.
Hypoxanthine => IMP. IMP + Diphosphate <=> Hypoxanthine + 5-Phospho-alpha-D-ribose 1-diphosphate (R01132, EC 2.4.2.8). Catalysed by hypoxanthine phosphoribosyltransferase: hpt (FE634_03240).
GMP => IMP. IMP + Ammonia + NADP+ <=> GMP + NADPH + H+ (R01134, EC 1.7.1.7). Catalysed by GMP reductase: FE634_10235.
dGTP => Deoxyguanosine. dGTP + H2O <=> Deoxyguanosine + Triphosphate (R01856, EC 3.1.5.1). Catalysed by dGTPase: FE634_08195.
dGMP => Deoxyguanosine. dGMP + H2O <=> Deoxyguanosine + Orthophosphate (R01968, EC 3.1.3.5). Catalysed by 5'-nucleotidase: FE634_12860; 5'-nucleotidase: FE634_01380.
Deoxyguanosine <=> Guanine. Deoxyguanosine + Orthophosphate <=> Guanine + 2-Deoxy-D-ribose 1-phosphate (R01969, EC 2.4.2.1). Catalysed by purine-nucleoside phosphorylase: FE634_06920; purine-nucleoside phosphorylase: deoD.
Guanine => GMP. GMP + Diphosphate <=> Guanine + 5-Phospho-alpha-D-ribose 1-diphosphate (R01229, EC 2.4.2.8). Catalysed by hypoxanthine phosphoribosyltransferase: hpt.
dGMP <=> dGDP. ATP + dGMP <=> ADP + dGDP (R02090, EC 2.7.4.8). Catalysed by guanylate kinase: FE634_11985.
Uracil => UMP. UMP + Diphosphate <=> Uracil + 5-Phospho-alpha-D-ribose 1-diphosphate (R00966, EC 2.4.2.9). Catalysed by uracil phosphoribosyltransferase: FE634_01565; pyrimidine operon attenuation protein / uracil phosphoribosyltransferase: pyrR (FE634_12040).
UMP => Uridine. UMP + H2O <=> Uridine + Orthophosphate (R00963, EC 3.1.3.5). Catalysed by 5'-nucleotidase: FE634_12860; 5'-nucleotidase: FE634_01380.
Uridine => UMP. ATP + Uridine <=> ADP + UMP (R00964, EC 2.7.1.48). Catalysed by uridine kinase: FE634_06830.
Uridine => UMP. GTP + Uridine <=> GDP + UMP (R00968, EC 2.7.1.48). Catalysed by uridine kinase: FE634_06830.
CMP => Cytidine. CMP + H2O <=> Cytidine + Orthophosphate (R00511, EC 3.1.3.5). Catalysed by 5'-nucleotidase: FE634_12860; 5'-nucleotidase: FE634_01380.
Cytidine => CMP. ATP + Cytidine <=> ADP + CMP (R00513, EC 2.7.1.48). Catalysed by uridine kinase: FE634_06830.
CMP <=> CDP. ATP + CMP <=> ADP + CDP (R00512, EC 2.7.4.25). Catalysed by CMP/dCMP kinase: FE634_11600.
Cytidine => CMP. GTP + Cytidine <=> GDP + CMP (R00517, EC 2.7.1.48). Catalysed by uridine kinase: FE634_06830.
Cytidine => Uridine. Cytidine + H2O <=> Uridine + Ammonia (R01878, EC 3.5.4.5). Catalysed by cytidine deaminase: FE634_06805.
dUMP => dUDP. ATP + dUMP <=> ADP + dUDP (R02098, EC 2.7.4.9). Catalysed by dTMP kinase: tmk.
dUMP => Deoxyuridine. dUMP + H2O <=> Deoxyuridine + Orthophosphate (R02102, EC 3.1.3.5). Catalysed by 5'-nucleotidase: FE634_12860; 5'-nucleotidase: FE634_01380.
Deoxyuridine => dUMP. ATP + Deoxyuridine <=> ADP + dUMP (R02099, EC 2.7.1.21). Catalysed by thymidine kinase: FE634_09030.
dCMP => Deoxycytidine. dCMP + H2O <=> Deoxycytidine + Orthophosphate (R01664, EC 3.1.3.5). Catalysed by 5'-nucleotidase: FE634_12860; 5'-nucleotidase: FE634_01380.
dCMP <=> dCDP. ATP + dCMP <=> ADP + dCDP (R01665, EC 2.7.4.25). Catalysed by CMP/dCMP kinase: FE634_11600.
Deoxycytidine => Deoxyuridine. Deoxycytidine + H2O <=> Deoxyuridine + Ammonia (R02485, EC 3.5.4.5). Catalysed by cytidine deaminase: FE634_06805.
dCTP => dUTP. dCTP + H2O <=> dUTP + Ammonia (R02325, EC 3.5.4.13). Catalysed by dCTP deaminase: FE634_19810.
dTMP => Thymidine. dTMP + H2O <=> Thymidine + Orthophosphate (R01569, EC 3.1.3.5). Catalysed by 5'-nucleotidase: FE634_12860; 5'-nucleotidase: FE634_01380.
Thymidine => dTMP. ATP + Thymidine <=> ADP + dTMP (R01567, EC 2.7.1.21). Catalysed by thymidine kinase: FE634_09030.
Thymidine <=> Thymine. Thymidine + Orthophosphate <=> Thymine + 2-Deoxy-D-ribose 1-phosphate (R01570, EC 2.4.2.4). Catalysed by thymidine phosphorylase: FE634_06810.
dTTP => dTMP. dTTP + H2O <=> dTMP + Diphosphate (R11323, EC 3.6.1.-). Catalysed by nucleoside triphosphate pyrophosphatase: FE634_07115.
Adenosine <=> AMP. ATP + Adenosine <=> ADP + AMP (R00185, EC 2.7.1.20). Catalysed by adenosine kinase: FE634_14010.
Adenosine <=> Adenine. Adenosine + Orthophosphate <=> Adenine + alpha-D-Ribose 1-phosphate (R01561, EC 2.4.2.1). Catalysed by purine-nucleoside phosphorylase: FE634_06920; purine-nucleoside phosphorylase: deoD; purine-nucleoside/S-methyl-5'-thioadenosine phosphorylase / adenosine deaminase: pgeF.
Xanthine => Xanthosine 5'-phosphate. Xanthosine 5'-phosphate + Diphosphate <=> Xanthine + 5-Phospho-alpha-D-ribose 1-diphosphate (R02142, EC 2.4.2.8). Catalysed by hypoxanthine phosphoribosyltransferase: hpt.
Xanthosine 5'-phosphate => Xanthosine. Xanthosine 5'-phosphate + H2O <=> Xanthosine + Orthophosphate (R02719, EC 3.1.3.5). Catalysed by 5'-nucleotidase: FE634_12860; 5'-nucleotidase: FE634_01380.
Xanthosine <=> Xanthine. Xanthosine + Orthophosphate <=> Xanthine + alpha-D-Ribose 1-phosphate (R02297, EC 2.4.2.1). Catalysed by purine-nucleoside phosphorylase: FE634_06920; purine-nucleoside phosphorylase: deoD.
UTP => UMP. UTP + H2O <=> UMP + Diphosphate (R00662, EC 3.6.1.-). Catalysed by nucleoside triphosphate pyrophosphatase: FE634_07115.
CTP => CMP. CTP + H2O <=> CMP + Diphosphate (R00515, EC 3.6.1.-). Catalysed by nucleoside triphosphate pyrophosphatase: FE634_07115.
XTP => Xanthosine 5'-phosphate. XTP + H2O <=> Xanthosine 5'-phosphate + Diphosphate (R02720, EC 3.6.1.66). Catalysed by XTP/dITP diphosphohydrolase: FE634_04995.
dIDP <=> dITP. ATP + dIDP <=> ADP + dITP (R03530, EC 2.7.4.6). Catalysed by nucleoside-diphosphate kinase: FE634_05375.
dITP => 2'-Deoxyinosine 5'-phosphate. dITP + H2O <=> 2'-Deoxyinosine 5'-phosphate + Diphosphate (R03531, EC 3.6.1.66). Catalysed by XTP/dITP diphosphohydrolase: FE634_04995.
2'-Deoxyinosine 5'-phosphate => Deoxyinosine. 2'-Deoxyinosine 5'-phosphate + H2O <=> Deoxyinosine + Orthophosphate (R12958, EC 3.1.3.5). Catalysed by 5'-nucleotidase: FE634_12860; 5'-nucleotidase: FE634_01380.
Deoxyinosine <=> Hypoxanthine. Deoxyinosine + Orthophosphate <=> Hypoxanthine + 2-Deoxy-D-ribose 1-phosphate (R02748, EC 2.4.2.1). Catalysed by purine-nucleoside phosphorylase: FE634_06920; purine-nucleoside phosphorylase: deoD.
IDP <=> ITP. ATP + IDP <=> ADP + ITP (R00722, EC 2.7.4.6). Catalysed by nucleoside-diphosphate kinase: FE634_05375.
dAMP <=> dADP. ATP + dAMP <=> ADP + dADP (R01547, EC 2.7.4.3). Catalysed by adenylate kinase: FE634_17130.
dAMP => Deoxyadenosine. dAMP + H2O <=> Deoxyadenosine + Orthophosphate (R02088, EC 3.1.3.5). Catalysed by 5'-nucleotidase: FE634_12860; 5'-nucleotidase: FE634_01380.
Deoxyadenosine => Deoxyinosine. Deoxyadenosine + H2O <=> Deoxyinosine + Ammonia (R02556, EC 3.5.4.4). Catalysed by adenosine deaminase: FE634_06820, FE634_16980.
Deoxyadenosine <=> Adenine. Deoxyadenosine + Orthophosphate <=> Adenine + 2-Deoxy-D-ribose 1-phosphate (R02557, EC 2.4.2.1). Catalysed by purine-nucleoside phosphorylase: FE634_06920; purine-nucleoside phosphorylase: deoD.

Modules complete in this genome:
Adenine ribonucleotide biosynthesis, IMP => ADP,ATP (M00049)
Guanine ribonucleotide biosynthesis, IMP => GDP,GTP (M00050)
Pyrimidine ribonucleotide biosynthesis, UMP => UDP/UTP,CDP/CTP (M00052)
Deoxyribonucleotide biosynthesis, ADP/GDP/CDP/UDP => dATP/dGTP/dCTP/dUTP (M00053)
Pyrimidine deoxyribonucleotide biosynthesis, UDP => dTTP (M00938)
Adenine ribonucleotide degradation, AMP => Urate (M00958)
